Glycerophospholipid metabolism in Ammonifex degensii (strain DSM 10501 / KC4)
Subsystem of Path2Models BMID000000140325, a genome-scale metabolic model of Ammonifex degensii (strain DSM 10501 / KC4). It holds 7 reactions and 10 genes.
The model assigns no subsystems; reactions are grouped by the KEGG pathway of their KEGG reaction, so a group may be only a fragment of its pathway. Arrows are two-way because the pipeline did not curate directions.

1. sn-Glycerol-3-phosphate:NAD+ 2-oxidoreductase, EC 1.1.1.261, 1.1.1.8, 1.1.1.94
   H(+) + NADH(2-) + glycerone phosphate ⇌ sn-glycerol 3-phosphate(2-) + NAD(+)  (intracellular)
   Genes: Adeg_0622
   KEGG R00842

2. acyl-CoA:sn-glycerol-3-phosphate 1-O-acyltransferase, EC 2.3.1.15
   CoA + 1-acyl-sn-glycerol 3-phosphate ⇌ acyl-CoA + sn-glycerol 3-phosphate(2-)  (intracellular)
   Genes: Adeg_0955 or Adeg_1223 or MetaCyc_GHG1_1257_MONOMER
   KEGG R00851

3. acyl-CoA:1-acyl-sn-glycerol-3-phosphate 2-O-acyltransferase, EC 2.3.1.51
   a 1,2-diacylglycerol-3-phosphate + CoA ⇌ 1-acyl-sn-glycerol 3-phosphate + acyl-CoA  (intracellular)
   Genes: Adeg_1147 or MetaCyc_GHG1_1178_MONOMER
   KEGG R02241

4. sn-Glycerol-3-phosphate:NADP+ 2-oxidoreductase, EC 1.1.1.261, 1.1.1.94
   H(+) + NADPH + glycerone phosphate ⇌ NADP(+) + sn-glycerol 3-phosphate(2-)  (intracellular)
   Genes: Adeg_0622 or MetaCyc_GHG1_640_MONOMER
   KEGG R00844

5. CTP:sn-glycerol-3-phosphate cytidylyltransferase, EC 2.7.7.39
   H(+) + diphosphate(3-) + CDP-glycerol(2-) ⇌ H(+) + CTP(3-) + sn-glycerol 3-phosphate(2-)  (intracellular)
   KEGG R00856

6. CTP:phosphatidate cytidyltransferase, EC 2.7.7.41
   H(+) + diphosphate(3-) + a CDP-diacylglycerol ⇌ H(+) + a 1,2-diacylglycerol-3-phosphate + CTP(3-)  (intracellular)
   Genes: Adeg_0584 or MetaCyc_GHG1_602_MONOMER
   KEGG R01799

7. Phosphatidylcholine phosphatidohydrolase, EC 3.1.4.4
   H(+) + a 1,2-diacylglycerol-3-phosphate + choline ⇌ a 1,2-diacyl-sn-glycero-3-phosphocholine + H2O  (intracellular)
   Genes: MetaCyc_GHG1_61_MONOMER
   KEGG R01310

Genes: Adeg_1147, MetaCyc_GHG1_1178_MONOMER, Adeg_0955, Adeg_1223, MetaCyc_GHG1_1257_MONOMER, Adeg_0622, MetaCyc_GHG1_640_MONOMER, Adeg_0584, MetaCyc_GHG1_602_MONOMER, MetaCyc_GHG1_61_MONOMER